One subsystem of Lactobacillus casei 5b (Tjmoutinho/Lactobacillus), a genome-scale metabolic model of Lacticaseibacillus casei 5b: 11 reactions and 7 genes.
The model file names no subsystems; reactions are grouped by the subsystem or pathway that their identifiers have in BiGG, VMH, KEGG or MetaCyc, so a group may be only a fragment of its pathway.

1. 5-methyltetrahydrofolate:NADP+ oxidoreductase, EC 1.5.1.20
   NADP + 5-Methyltetrahydrofolate ⇌ NADPH + H+ + 5-10-Methylenetetrahydrofolate  (cytosol)
   Genes: 1378069_._5_._peg_._1990

2. 5,10-methylenetetrahydrofolate:NADP+ oxidoreductase, EC 1.5.1.5
   NADP + 5-10-Methylenetetrahydrofolate ⇌ NADPH + 5-10-Methenyltetrahydrofolate  (cytosol)
   Genes: 1378069_._5_._peg_._1232 and 1378069_._5_._peg_._1232

3. 5,10-Methenyltetrahydrofolate 5-hydrolase(decyclizing), EC 3.5.4.9
   H2O + 5-10-Methenyltetrahydrofolate ⇌ H+ + 10-Formyltetrahydrofolate  (cytosol)
   Genes: 1378069_._5_._peg_._1059 or (1378069_._5_._peg_._1232 and 1378069_._5_._peg_._1232)

4. Formate:tetrahydrofolate ligase (ADP-forming), EC 6.3.4.3
   ATP + Formate + Tetrahydrofolate ⇌ ADP + Phosphate + 10-Formyltetrahydrofolate  (cytosol)
   Genes: 1378069_._5_._peg_._1059

5. rxn03005, EC 2.1.2.2
   2 H+ + Tetrahydrofolate + N-Formyl-GAR ⇌ H2O + 5-10-Methenyltetrahydrofolate + GAR  (cytosol)
   Genes: 1378069_._5_._peg_._2782

6. S-Aminomethyldihydrolipoylprotein:(6S)-tetrahydrofolate aminomethyltransferase (ammonia-forming), EC 2.1.2.10
   H2O + 5-10-Methenyltetrahydrofolate ⇌ H+ + 5-Formyltetrahydrofolate  (cytosol)
   Genes: 1378069_._5_._peg_._2782

7. 5-Formyltetrahydrofolate:L-glutamate N-formiminotransferase, EC 2.1.2.5
   L-Glutamate + 5-Formyltetrahydrofolate ⇌ H+ + Tetrahydrofolate + N-Formyl-L-glutamate  (cytosol)
   Genes: 1378069_._5_._peg_._1218

8. 5,6,7,8-Tetrahydrofolate:NADP+ oxidoreductase, EC 1.5.1.3
   NADP + Tetrahydrofolate ⇌ NADPH + H+ + Dihydrofolate  (cytosol)
   Genes: 1378069_._5_._peg_._986

9. Dihydrofolate:NADP+ oxidoreductase, EC 1.5.1.3
   NADP + Dihydrofolate ⇌ NADPH + H+ + Folate  (cytosol)
   Genes: 1378069_._5_._peg_._986

10. 5-Formyltetrahydrofolate cyclo-ligase (ADP-forming), EC 6.3.3.2
   ATP + 5-Formyltetrahydrofolate → ADP + Phosphate + 5-10-Methenyltetrahydrofolate  (cytosol)
   Genes: 1378069_._5_._peg_._1868

11. 5-methyltetrahydrofolate:NAD+ oxidoreductase, EC 1.5.1.20
   NAD + 5-Methyltetrahydrofolate ⇌ NADH + H+ + 5-10-Methylenetetrahydrofolate  (cytosol)
   Genes: 1378069_._5_._peg_._1990

Subsystem: One carbon pool by folate